One subsystem of Path2Models BMID000000141025, a genome-scale metabolic model of Buchnera aphidicola subsp. Cinara cedri (strain Cc): 2 reactions and 1 gene.
The model assigns no subsystems; reactions are grouped by the KEGG pathway of their KEGG reaction, so a group may be only a fragment of its pathway. Arrows are two-way because the pipeline did not curate directions.

1. L-tyrosine:2-oxoglutarate aminotransferase, EC 2.6.1.1, 2.6.1.5, 2.6.1.57, 2.6.1.9
   2-oxoglutarate + L-tyrosine zwitterion <=> 3-(4-hydroxyphenyl)pyruvate + L-glutamate  (intracellular)
   Genes: BCc_065

2. L-Tyrosine:oxygen oxidoreductase (deaminating), EC 1.4.3.2
   H(+) + H2O + dioxygen + L-tyrosine zwitterion <=> H(+) + NH4(+) + 3-(4-hydroxyphenyl)pyruvate + hydrogen peroxide  (intracellular)
   Genes: BCc_065

Subsystem: Isoquinoline alkaloid biosynthesis